Biosynthesis of cofactors - Sulfurospirillum diekertiae JPD-1
KEGG pathway sulj01240
Organism: Sulfurospirillum diekertiae JPD-1 (Prokaryotes > Bacteria > Campylobacterota > Sulfurospirillum)
Projected from a reference pathway through KEGG orthologs, so not all of it need apply to this organism.
Class: Pathway map

[Cobalamin biosynthesis, anaerobic, uroporphyrinogen III => sirohydrochlorin => cobyrinate a,c-diamide (module M00924, complete in this genome)]
(1) Uroporphyrinogen III => Precorrin 2. 2 S-Adenosyl-L-methionine + Uroporphyrinogen III <=> 2 S-Adenosyl-L-homocysteine + Precorrin 2 (R03194, EC 2.1.1.107). Catalysed by uroporphyrin-III C-methyltransferase / precorrin-2 dehydrogenase / sirohydrochlorin ferrochelatase: SJPD1_2764; uroporphyrinogen III methyltransferase / synthase: SJPD1_1540.
(2) Precorrin 2 => Sirohydrochlorin. Precorrin 2 + NAD+ <=> Sirohydrochlorin + NADH + H+ (R03947, EC 1.3.1.76). Catalysed by uroporphyrin-III C-methyltransferase / precorrin-2 dehydrogenase / sirohydrochlorin ferrochelatase: SJPD1_2764; precorrin-2 dehydrogenase: SJPD1_1544.
(3) Sirohydrochlorin => Cobalt-sirohydrochlorin. Sirohydrochlorin + Cobalt ion <=> Cobalt-sirohydrochlorin + 2 H+ (R05807, EC 4.99.1.3). Catalysed by sirohydrochlorin cobaltochelatase: SJPD1_1528.
(4) Cobalt-sirohydrochlorin => Cobalt-factor III. Cobalt-sirohydrochlorin + S-Adenosyl-L-methionine <=> Cobalt-factor III + S-Adenosyl-L-homocysteine (R05808, EC 2.1.1.151). Catalysed by precorrin-2/cobalt-factor-2 C20-methyltransferase: SJPD1_1536.
(5) Cobalt-factor III => Cobalt-precorrin 4. S-Adenosyl-L-methionine + Cobalt-factor III + Reduced acceptor <=> S-Adenosyl-L-homocysteine + Cobalt-precorrin 4 + Acceptor (R11580, EC 2.1.1.272). Catalysed by precorrin-3B C17-methyltransferase / cobalt-factor III methyltransferase: SJPD1_1539.
(6) Cobalt-precorrin 4 => Cobalt-precorrin 5A. Cobalt-precorrin 4 + S-Adenosyl-L-methionine <=> Cobalt-precorrin 5A + S-Adenosyl-L-homocysteine (R05810, EC 2.1.1.271). Catalysed by precorrin-4/cobalt-precorrin-4 C11-methyltransferase: SJPD1_1537.
(7) Cobalt-precorrin 5A => Cobalt-precorrin 5B. Cobalt-precorrin 5A + H2O <=> Cobalt-precorrin 5B + Acetaldehyde (R07772, EC 3.7.1.12). Catalysed by cobalt-precorrin 5A hydrolase: SJPD1_1538.
(8) Cobalt-precorrin 5B => Cobalt-precorrin 6. Cobalt-precorrin 5B + S-Adenosyl-L-methionine <=> Cobalt-precorrin 6 + S-Adenosyl-L-homocysteine (R07773, EC 2.1.1.195). Catalysed by cobalt-precorrin-5B (C1)-methyltransferase: SJPD1_1533.
(9) Cobalt-precorrin 6 => Cobalt-dihydro-precorrin 6. Cobalt-precorrin 6 + NADH + H+ <=> Cobalt-dihydro-precorrin 6 + NAD+ (R05812, EC 1.3.1.106). Catalysed by precorrin-6A/cobalt-precorrin-6A reductase: SJPD1_1541.
(10) Cobalt-dihydro-precorrin 6 => Cobalt-precorrin 7. Cobalt-dihydro-precorrin 6 + S-Adenosyl-L-methionine <=> Cobalt-precorrin 7 + S-Adenosyl-L-homocysteine + CO2 (R07774, EC 2.1.1.196). Catalysed by cobalt-precorrin-6B (C15)-methyltransferase: SJPD1_1535.
(11) Cobalt-precorrin 7 => Cobalt-precorrin 8. Cobalt-precorrin 7 + S-Adenosyl-L-methionine <=> Cobalt-precorrin 8 + S-Adenosyl-L-homocysteine (R07775, EC 2.1.1.289). Catalysed by cobalt-precorrin-7 (C5)-methyltransferase: SJPD1_1534.
(12) Cobalt-precorrin 8 <=> Cobyrinate (R05814, EC 5.4.99.60). Catalysed by precorrin-8X/cobalt-precorrin-8 methylmutase: SJPD1_1532.
(13) Cobyrinate => Cob(II)yrinate a,c diamide. Cobyrinate + 2 L-Glutamine + 2 ATP + 2 H2O <=> Cob(II)yrinate a,c diamide + 2 L-Glutamate + 2 ADP + 2 Orthophosphate (R05815, EC 6.3.5.11). Catalysed by cobyrinic acid a,c-diamide synthase: SJPD1_1543.

[Heme biosynthesis, plants and bacteria, glutamate => heme (module M00121, complete in this genome)]
(1) L-Glutamate => L-Glutamyl-tRNA(Glu). tRNA(Glu) + L-Glutamate + ATP <=> L-Glutamyl-tRNA(Glu) + Diphosphate + AMP (R05578, EC 6.1.1.17). Catalysed by glutamyl-tRNA synthetase: SJPD1_0832, SJPD1_2780.
(2) L-Glutamyl-tRNA(Glu) => (S)-4-Amino-5-oxopentanoate. L-Glutamyl-tRNA(Glu) + NADPH + H+ <=> (S)-4-Amino-5-oxopentanoate + tRNA(Glu) + NADP+ (R04109, EC 1.2.1.70). Catalysed by glutamyl-tRNA reductase: SJPD1_1687.
(3) (S)-4-Amino-5-oxopentanoate => 5-Aminolevulinate. 5-Aminolevulinate <=> (S)-4-Amino-5-oxopentanoate (R02272, EC 5.4.3.8). Catalysed by glutamate-1-semialdehyde 2,1-aminomutase: SJPD1_1137.
(4) 5-Aminolevulinate => Porphobilinogen. 2 5-Aminolevulinate <=> Porphobilinogen + 2 H2O (R00036, EC 4.2.1.24). Catalysed by porphobilinogen synthase: SJPD1_0493.
(5) Porphobilinogen => Hydroxymethylbilane. 4 Porphobilinogen + H2O <=> Hydroxymethylbilane + 4 Ammonia (R00084, EC 2.5.1.61). Catalysed by hydroxymethylbilane synthase: SJPD1_1683.
(6) Hydroxymethylbilane => Uroporphyrinogen III. Hydroxymethylbilane <=> Uroporphyrinogen III + H2O (R03165, EC 4.2.1.75). Catalysed by uroporphyrinogen-III synthase: SJPD1_0713; uroporphyrinogen III methyltransferase / synthase: SJPD1_1540.
(7) Uroporphyrinogen III => Coproporphyrinogen III. Uroporphyrinogen III <=> Coproporphyrinogen III + 4 CO2 (R03197, EC 4.1.1.37). Catalysed by uroporphyrinogen decarboxylase: SJPD1_0369.
(8) Coproporphyrinogen III => Protoporphyrinogen IX. Coproporphyrinogen III + 2 S-Adenosyl-L-methionine <=> Protoporphyrinogen IX + 2 CO2 + 2 L-Methionine + 2 5'-Deoxyadenosine (R06895, EC 1.3.98.3). Catalysed by oxygen-independent coproporphyrinogen III oxidase: SJPD1_0496.
(9) Protoporphyrinogen IX => Protoporphyrin. Protoporphyrinogen IX + 3 Acceptor <=> Protoporphyrin + 3 Reduced acceptor (R12605, EC 1.3.99.-). Catalysed by protoporphyrinogen IX oxidase: SJPD1_0566, SJPD1_0749, SJPD1_1075, SJPD1_1671.
(10) Protoporphyrin => Heme. Protoporphyrin + Fe2+ <=> Heme + 2 H+ (R00310, EC 4.98.1.1). Catalysed by protoporphyrin/coproporphyrin ferrochelatase: SJPD1_2064.

[Pyrimidine ribonucleotide biosynthesis, UMP => UDP/UTP,CDP/CTP (module M00052, complete in this genome)]
(1) UMP <=> UDP. ATP + UMP <=> ADP + UDP (R00158, EC 2.7.4.22). Catalysed by uridylate kinase: SJPD1_0796.
(2) UDP <=> UTP. ATP + UDP <=> ADP + UTP (R00156, EC 2.7.4.6). Catalysed by nucleoside-diphosphate kinase: SJPD1_0262.
(3) UTP => CTP. ATP + UTP + Ammonia <=> ADP + Orthophosphate + CTP (R00571, EC 6.3.4.2). Catalysed by CTP synthase: SJPD1_0078. Alternatively: ATP + UTP + L-Glutamine + H2O <=> ADP + Orthophosphate + CTP + L-Glutamate (R00573, EC 6.3.4.2). Catalysed by CTP synthase: SJPD1_0078.
(4) CTP <=> CDP. ATP + CDP <=> ADP + CTP (R00570, EC 2.7.4.6). Catalysed by nucleoside-diphosphate kinase: SJPD1_0262.

[NAD biosynthesis, aspartate => quinolinate => NAD (module M00115, complete in this genome)]
(1) L-Aspartate => Iminoaspartate. L-Aspartate + Oxygen <=> Iminoaspartate + Hydrogen peroxide (R00481, EC 1.4.3.16). Catalysed by L-aspartate oxidase: SJPD1_0710.
(2) Iminoaspartate => Quinolinate. Quinolinate + 2 H2O + Orthophosphate <=> Iminoaspartate + Glycerone phosphate (R04292, EC 2.5.1.72). Catalysed by quinolinate synthase: SJPD1_0282.
(3) Quinolinate => Nicotinate D-ribonucleotide. Nicotinate D-ribonucleotide + Diphosphate + CO2 <=> Quinolinate + 5-Phospho-alpha-D-ribose 1-diphosphate (R03348, EC 2.4.2.19). Catalysed by nicotinate-nucleotide pyrophosphorylase (carboxylating): SJPD1_0283.
(4) Nicotinate D-ribonucleotide => Deamino-NAD+. ATP + Nicotinate D-ribonucleotide <=> Diphosphate + Deamino-NAD+ (R03005, EC 2.7.7.18). Catalysed by nicotinate-nucleotide adenylyltransferase: SJPD1_0530.
(5) Deamino-NAD+ => NAD+. ATP + Deamino-NAD+ + Ammonia <=> AMP + Diphosphate + NAD+ (R00189, EC 6.3.1.5). Catalysed by NAD+ synthase: SJPD1_1709.

[Pantothenate biosynthesis, valine/L-aspartate => pantothenate (module M00119, complete in this genome)]
(1) L-Valine <=> 3-Methyl-2-oxobutanoic acid. L-Valine + 2-Oxoglutarate <=> 3-Methyl-2-oxobutanoic acid + L-Glutamate (R01214, EC 2.6.1.42). Catalysed by branched-chain amino acid aminotransferase: SJPD1_0213.
(2) 3-Methyl-2-oxobutanoic acid => 2-Dehydropantoate. 5,10-Methylenetetrahydrofolate + 3-Methyl-2-oxobutanoic acid + H2O <=> Tetrahydrofolate + 2-Dehydropantoate (R01226, EC 2.1.2.11). Catalysed by 3-methyl-2-oxobutanoate hydroxymethyltransferase: SJPD1_0513.
(3) 2-Dehydropantoate => (R)-Pantoate. (R)-Pantoate + NADP+ <=> 2-Dehydropantoate + NADPH + H+ (R02472, EC 1.1.1.169). Catalysed by 2-dehydropantoate 2-reductase: SJPD1_1697.
(4) New starting compound: L-Aspartate => beta-Alanine. L-Aspartate <=> beta-Alanine + CO2 (R00489, EC 4.1.1.11). Catalysed by aspartate 1-decarboxylase: SJPD1_2409.
(5) (R)-Pantoate + beta-Alanine => Pantothenate. ATP + (R)-Pantoate + beta-Alanine <=> AMP + Diphosphate + Pantothenate (R02473, EC 6.3.2.1). Catalysed by pantoate--beta-alanine ligase: SJPD1_0546.

[Coenzyme A biosynthesis, pantothenate => CoA (module M00120, complete in this genome)]
(1) Pantothenate => D-4'-Phosphopantothenate. ATP + Pantothenate <=> ADP + D-4'-Phosphopantothenate (R03018, EC 2.7.1.33). Catalysed by type III pantothenate kinase: SJPD1_0701.
(2) D-4'-Phosphopantothenate => (R)-4'-Phosphopantothenoyl-L-cysteine. CTP + D-4'-Phosphopantothenate + L-Cysteine <=> CMP + Diphosphate + (R)-4'-Phosphopantothenoyl-L-cysteine (R04231, EC 6.3.2.5). Catalysed by phosphopantothenoylcysteine decarboxylase / phosphopantothenate---cysteine ligase: SJPD1_1389.
(3) (R)-4'-Phosphopantothenoyl-L-cysteine => Pantetheine 4'-phosphate. (R)-4'-Phosphopantothenoyl-L-cysteine <=> Pantetheine 4'-phosphate + CO2 (R03269, EC 4.1.1.36). Catalysed by phosphopantothenoylcysteine decarboxylase / phosphopantothenate---cysteine ligase: SJPD1_1389.
(4) Pantetheine 4'-phosphate => Dephospho-CoA. ATP + Pantetheine 4'-phosphate <=> Diphosphate + Dephospho-CoA (R03035, EC 2.7.7.3). Catalysed by pantetheine-phosphate adenylyltransferase: SJPD1_1628.
(5) Dephospho-CoA => CoA. ATP + Dephospho-CoA <=> ADP + CoA (R00130, EC 2.7.1.24). Catalysed by dephospho-CoA kinase: SJPD1_0105.

[Biotin biosynthesis, pimeloyl-ACP/CoA => biotin (module M00123, complete in this genome)]
(1) Pimeloyl-[acyl-carrier protein] => 8-Amino-7-oxononanoate. Pimeloyl-[acyl-carrier protein] + L-Alanine <=> 8-Amino-7-oxononanoate + Acyl-carrier protein + CO2 (R10124, EC 2.3.1.47). Catalysed by 8-amino-7-oxononanoate synthase: SJPD1_2053.
(2) New starting compound: Pimeloyl-CoA => 8-Amino-7-oxononanoate. Pimeloyl-CoA + L-Alanine <=> 8-Amino-7-oxononanoate + CoA + CO2 (R03210, EC 2.3.1.47). Catalysed by 8-amino-7-oxononanoate synthase: SJPD1_2053.
(3) 8-Amino-7-oxononanoate => 7,8-Diaminononanoate. S-Adenosyl-L-methionine + 8-Amino-7-oxononanoate <=> S-Adenosyl-4-methylthio-2-oxobutanoate + 7,8-Diaminononanoate (R03231, EC 2.6.1.62). Catalysed by adenosylmethionine---8-amino-7-oxononanoate aminotransferase: SJPD1_1794.
(4) 7,8-Diaminononanoate => Dethiobiotin. ATP + 7,8-Diaminononanoate + CO2 <=> ADP + Orthophosphate + Dethiobiotin (R03182, EC 6.3.3.3). Catalysed by dethiobiotin synthetase: SJPD1_2028.
(5) Dethiobiotin => Biotin. Dethiobiotin + Sulfur donor + 2 S-Adenosyl-L-methionine + 2 e- + 2 H+ <=> Biotin + 2 L-Methionine + 2 5'-Deoxyadenosine (R01078, EC 2.8.1.6). Catalysed by biotin synthase: SJPD1_2805.

[Molybdenum cofactor biosynthesis, GTP => molybdenum cofactor (module M00880, complete in this genome)]
(1) GTP => (8S)-3',8-Cyclo-7,8-dihydroguanosine 5'-triphosphate. GTP + S-Adenosyl-L-methionine + Reduced acceptor <=> (8S)-3',8-Cyclo-7,8-dihydroguanosine 5'-triphosphate + 5'-Deoxyadenosine + L-Methionine + Acceptor (R09394, EC 4.1.99.22). Catalysed by GTP 3',8-cyclase: SJPD1_0192.
(2) (8S)-3',8-Cyclo-7,8-dihydroguanosine 5'-triphosphate => Precursor Z. (8S)-3',8-Cyclo-7,8-dihydroguanosine 5'-triphosphate + H2O <=> Precursor Z + Diphosphate (R11372, EC 4.6.1.17). Catalysed by cyclic pyranopterin monophosphate synthase: SJPD1_2842.
(3) Precursor Z => Molybdopterin. Precursor Z + 2 Thiocarboxy-[sulfur-carrier protein] <=> Molybdopterin + 2 Sulfur-carrier protein (R09395, EC 2.8.1.12). Catalysed by molybdopterin synthase catalytic subunit: SJPD1_2663.
(4) Molybdopterin => Adenylated molybdopterin. ATP + Molybdopterin <=> Diphosphate + Adenylated molybdopterin (R09726, EC 2.7.7.75). Catalysed by molybdopterin adenylyltransferase: SJPD1_1696.
(5) Adenylated molybdopterin => Molybdoenzyme molybdenum cofactor. Adenylated molybdopterin + Molybdate <=> Molybdoenzyme molybdenum cofactor + AMP + H2O (R09735, EC 2.10.1.1). Catalysed by molybdopterin molybdotransferase: SJPD1_0193, SJPD1_1633, SJPD1_2662.

[Menaquinone biosynthesis, modified futalosine pathway (module M00931, complete in this genome)]
(1) Chorismate => 3-[(1-Carboxyvinyl)oxy]benzoate. Chorismate <=> 3-[(1-Carboxyvinyl)oxy]benzoate + H2O (R10666, EC 4.2.1.151). Catalysed by chorismate dehydratase: SJPD1_2776.
(2) 3-[(1-Carboxyvinyl)oxy]benzoate => 6-Amino-6-deoxyfutalosine. S-Adenosyl-L-methionine + 3-[(1-Carboxyvinyl)oxy]benzoate + H2O <=> 6-Amino-6-deoxyfutalosine + L-Methionine + HCO3- (R10667, EC 2.5.1.120). Catalysed by aminodeoxyfutalosine synthase: SJPD1_2127.
(3) 6-Amino-6-deoxyfutalosine => Dehypoxanthine futalosine. 6-Amino-6-deoxyfutalosine + H2O <=> Dehypoxanthine futalosine + Adenine (R10668, EC 3.2.2.30). Catalysed by adenosylhomocysteine/aminodeoxyfutalosine nucleosidase: SJPD1_0636.
(4) Dehypoxanthine futalosine => Cyclic dehypoxanthine futalosine. Dehypoxanthine futalosine + S-Adenosyl-L-methionine <=> Cyclic dehypoxanthine futalosine + 5'-Deoxyadenosine + L-Methionine (R08588, EC 1.21.98.1). Catalysed by cyclic dehypoxanthinyl futalosine synthase: SJPD1_1140.
(5) Cyclic dehypoxanthine futalosine => 1,4-Dihydroxy-6-naphthoate. Cyclic dehypoxanthine futalosine <=> 1,4-Dihydroxy-6-naphthoate + Glycerone (R08589, EC 4.1.99.29). Catalysed by 5,8-dihydroxy-2-naphthoate synthase: SJPD1_2811.

[Adenine ribonucleotide biosynthesis, IMP => ADP,ATP (module M00049, complete in this genome)]
(1) IMP => N6-(1,2-Dicarboxyethyl)-AMP. GTP + IMP + L-Aspartate <=> GDP + Orthophosphate + N6-(1,2-Dicarboxyethyl)-AMP (R01135, EC 6.3.4.4). Catalysed by adenylosuccinate synthase: SJPD1_2399.
(2) N6-(1,2-Dicarboxyethyl)-AMP => AMP. N6-(1,2-Dicarboxyethyl)-AMP <=> Fumarate + AMP (R01083, EC 4.3.2.2). Catalysed by adenylosuccinate lyase: SJPD1_0088.
(3) AMP => ADP. ATP + AMP <=> 2 ADP (R00127, EC 2.7.4.3). Catalysed by adenylate kinase: SJPD1_0803.
(4) ADP => ATP. ATP + NDP <=> ADP + Nucleoside triphosphate (R00331, EC 2.7.4.6). Catalysed by nucleoside-diphosphate kinase: SJPD1_0262.

[Cobalamin biosynthesis, cobyrinate a,c-diamide => cobalamin (module M00122, partly present)]
(1) Cob(II)yrinate a,c diamide => Adenosyl cobyrinate a,c diamide. Reaction R12184. No gene is listed for this step.
(2) Adenosyl cobyrinate a,c diamide => Adenosyl cobyrinate hexaamide. Adenosyl cobyrinate a,c diamide + 4 L-Glutamine + 4 ATP + 4 H2O <=> Adenosyl cobyrinate hexaamide + 4 L-Glutamate + 4 Orthophosphate + 4 ADP (R05225, EC 6.3.5.10). Catalysed by adenosylcobyric acid synthase: SJPD1_1523.
(3) Adenosyl cobyrinate hexaamide => Adenosyl cobinamide. ATP + Adenosyl cobyrinate hexaamide + (R)-1-Aminopropan-2-ol <=> ADP + Orthophosphate + Adenosyl cobinamide (R07302, EC 6.3.1.10). Catalysed by adenosylcobinamide-phosphate synthase: SJPD1_1520.
(4) Adenosyl cobinamide => Adenosyl cobinamide phosphate. Adenosyl cobinamide + ATP <=> Adenosyl cobinamide phosphate + ADP (R05221, EC 2.7.1.156). Catalysed by adenosylcobinamide kinase / adenosylcobinamide-phosphate guanylyltransferase: SJPD1_1522. Alternatively: Adenosyl cobinamide + GTP <=> Adenosyl cobinamide phosphate + GDP (R06558, EC 2.7.1.156). Catalysed by adenosylcobinamide kinase / adenosylcobinamide-phosphate guanylyltransferase: SJPD1_1522.
* Alternative to steps 3-4: Adenosyl cobyrinate hexaamide => Adenosyl cobinamide phosphate. Adenosyl cobyrinate hexaamide + D-1-Aminopropan-2-ol O-phosphate + ATP <=> Adenosyl cobinamide phosphate + ADP + Orthophosphate (R06529, EC 6.3.1.10). Catalysed by adenosylcobinamide-phosphate synthase: SJPD1_1520.
(5) Adenosyl cobinamide phosphate => Adenosine-GDP-cobinamide. Adenosyl cobinamide phosphate + GTP <=> Adenosine-GDP-cobinamide + Diphosphate (R05222, EC 2.7.7.62). Catalysed by adenosylcobinamide kinase / adenosylcobinamide-phosphate guanylyltransferase: SJPD1_1522.
(6) New starting compound: Dimethylbenzimidazole => N1-(5-Phospho-alpha-D-ribosyl)-5,6-dimethylbenzimidazole. Nicotinate D-ribonucleotide + Dimethylbenzimidazole <=> Nicotinate + N1-(5-Phospho-alpha-D-ribosyl)-5,6-dimethylbenzimidazole + H+ (R04148, EC 2.4.2.21). Catalysed by nicotinate-nucleotide--dimethylbenzimidazole phosphoribosyltransferase: SJPD1_1524.
(7) N1-(5-Phospho-alpha-D-ribosyl)-5,6-dimethylbenzimidazole => alpha-Ribazole. N1-(5-Phospho-alpha-D-ribosyl)-5,6-dimethylbenzimidazole + H2O <=> alpha-Ribazole + Orthophosphate (R04594, EC 3.1.3.73). Catalysed by alpha-ribazole phosphatase: SJPD1_1527, SJPD1_1846.
(8) Adenosine-GDP-cobinamide + alpha-Ribazole => Cobamide coenzyme. Cobamide coenzyme + GMP <=> Adenosine-GDP-cobinamide + alpha-Ribazole (R05223, EC 2.7.8.26). Catalysed by adenosylcobinamide-GDP ribazoletransferase: SJPD1_1526.

[Pimeloyl-ACP biosynthesis, BioC-BioH pathway, malonyl-ACP => pimeloyl-ACP (module M00572, partly present)]
(1) Malonyl-[acyl-carrier protein] => Malonyl-[acp] methyl ester. S-Adenosyl-L-methionine + Malonyl-[acyl-carrier protein] <=> S-Adenosyl-L-homocysteine + Malonyl-[acp] methyl ester (R09543, EC 2.1.1.197). Catalysed by malonyl-CoA O-methyltransferase: SJPD1_2872.
(2) Malonyl-[acp] methyl ester => 3-Ketoglutaryl-[acp] methyl ester. Malonyl-[acp] methyl ester + Malonyl-[acyl-carrier protein] <=> 3-Ketoglutaryl-[acp] methyl ester + CO2 + Acyl-carrier protein (R10115, EC 2.3.1.179, 2.3.1.41). Catalysed by 3-oxoacyl-[acyl-carrier-protein] synthase I: SJPD1_2619; 3-oxoacyl-[acyl-carrier-protein] synthase II: SJPD1_0662, SJPD1_2278.
(3) 3-Ketoglutaryl-[acp] methyl ester => 3-Hydroxyglutaryl-[acp] methyl ester. 3-Ketoglutaryl-[acp] methyl ester + NADPH + H+ <=> 3-Hydroxyglutaryl-[acp] methyl ester + NADP+ (R10116, EC 1.1.1.100). Catalysed by 3-oxoacyl-[acyl-carrier protein] reductase: SJPD1_2280, SJPD1_2610, SJPD1_2814.
(4) 3-Hydroxyglutaryl-[acp] methyl ester => Enoylglutaryl-[acp] methyl ester. 3-Hydroxyglutaryl-[acp] methyl ester <=> Enoylglutaryl-[acp] methyl ester + H2O (R10117, EC 4.2.1.59). Catalysed by 3-hydroxyacyl-[acyl-carrier-protein] dehydratase: SJPD1_0221, SJPD1_2607.
(5) Enoylglutaryl-[acp] methyl ester => Glutaryl-[acp] methyl ester. Enoylglutaryl-[acp] methyl ester + NADPH + H+ <=> Glutaryl-[acp] methyl ester + NADP+ (R10118, EC 1.3.1.10). Catalysed by enoyl-[acyl-carrier protein] reductase I: SJPD1_0534.
(6) Glutaryl-[acp] methyl ester => 3-Ketopimeloyl-[acp] methyl ester. Glutaryl-[acp] methyl ester + Malonyl-[acyl-carrier protein] <=> 3-Ketopimeloyl-[acp] methyl ester + CO2 + Acyl-carrier protein (R10119, EC 2.3.1.179, 2.3.1.41). Catalysed by 3-oxoacyl-[acyl-carrier-protein] synthase I: SJPD1_2619; 3-oxoacyl-[acyl-carrier-protein] synthase II: SJPD1_0662, SJPD1_2278.
(7) 3-Ketopimeloyl-[acp] methyl ester => 3-Hydroxypimeloyl-[acp] methyl ester. 3-Ketopimeloyl-[acp] methyl ester + NADPH + H+ <=> 3-Hydroxypimeloyl-[acp] methyl ester + NADP+ (R10120, EC 1.1.1.100). Catalysed by 3-oxoacyl-[acyl-carrier protein] reductase: SJPD1_2280, SJPD1_2610, SJPD1_2814.
(8) 3-Hydroxypimeloyl-[acp] methyl ester => Enoylpimeloyl-[acp] methyl ester. 3-Hydroxypimeloyl-[acp] methyl ester <=> Enoylpimeloyl-[acp] methyl ester + H2O (R10121, EC 4.2.1.59). Catalysed by 3-hydroxyacyl-[acyl-carrier-protein] dehydratase: SJPD1_0221, SJPD1_2607.
(9) Enoylpimeloyl-[acp] methyl ester => Pimeloyl-[acyl-carrier protein] methyl ester. Enoylpimeloyl-[acp] methyl ester + NADPH + H+ <=> Pimeloyl-[acyl-carrier protein] methyl ester + NADP+ (R10122, EC 1.3.1.10). Catalysed by enoyl-[acyl-carrier protein] reductase I: SJPD1_0534.
(10) Pimeloyl-[acyl-carrier protein] methyl ester => Pimeloyl-[acyl-carrier protein]. Reaction R09725. No gene is listed for this step.

[Riboflavin biosynthesis, plants and bacteria, GTP => riboflavin/FMN/FAD (module M00125, partly present)]
(1) GTP => 2,5-Diamino-6-(5-phospho-D-ribosylamino)pyrimidin-4(3H)-one. GTP + 4 H2O <=> Formate + 2,5-Diamino-6-(5-phospho-D-ribosylamino)pyrimidin-4(3H)-one + 2 Orthophosphate (R00425, EC 3.5.4.25). Catalysed by GTP cyclohydrolase II: SJPD1_0492, SJPD1_1500; 3,4-dihydroxy 2-butanone 4-phosphate synthase / GTP cyclohydrolase II: SJPD1_1199, SJPD1_1501.
(2) 2,5-Diamino-6-(5-phospho-D-ribosylamino)pyrimidin-4(3H)-one => 5-Amino-6-(5'-phosphoribosylamino)uracil. 2,5-Diamino-6-(5-phospho-D-ribosylamino)pyrimidin-4(3H)-one + H2O <=> 5-Amino-6-(5'-phosphoribosylamino)uracil + Ammonia (R03459, EC 3.5.4.26). Catalysed by diaminohydroxyphosphoribosylaminopyrimidine deaminase / 5-amino-6-(5-phosphoribosylamino)uracil reductase: SJPD1_0294.
(3) 5-Amino-6-(5'-phosphoribosylamino)uracil => 5-Amino-6-(5'-phospho-D-ribitylamino)uracil. 5-Amino-6-(5'-phospho-D-ribitylamino)uracil + NADP+ <=> 5-Amino-6-(5'-phosphoribosylamino)uracil + NADPH + H+ (R03458, EC 1.1.1.193). Catalysed by diaminohydroxyphosphoribosylaminopyrimidine deaminase / 5-amino-6-(5-phosphoribosylamino)uracil reductase: SJPD1_0294.
(4) 5-Amino-6-(5'-phospho-D-ribitylamino)uracil => 5-Amino-6-(1-D-ribitylamino)uracil. Reaction R07280. No gene is listed for this step.
(5) New starting compound: D-Ribulose 5-phosphate => L-3,4-Dihydroxybutan-2-one 4-phosphate. D-Ribulose 5-phosphate <=> L-3,4-Dihydroxybutan-2-one 4-phosphate + Formate (R07281, EC 4.1.99.12). Catalysed by 3,4-dihydroxy 2-butanone 4-phosphate synthase: SJPD1_0333; 3,4-dihydroxy 2-butanone 4-phosphate synthase / GTP cyclohydrolase II: SJPD1_1199, SJPD1_1501.
(6) 5-Amino-6-(1-D-ribitylamino)uracil + L-3,4-Dihydroxybutan-2-one 4-phosphate => 6,7-Dimethyl-8-(D-ribityl)lumazine. 5-Amino-6-(1-D-ribitylamino)uracil + L-3,4-Dihydroxybutan-2-one 4-phosphate <=> 6,7-Dimethyl-8-(D-ribityl)lumazine + 2 H2O + Orthophosphate (R04457, EC 2.5.1.78). Catalysed by 6,7-dimethyl-8-ribityllumazine synthase: SJPD1_1502, SJPD1_2205.
(7) 6,7-Dimethyl-8-(D-ribityl)lumazine => Riboflavin. 2 6,7-Dimethyl-8-(D-ribityl)lumazine <=> Riboflavin + 5-Amino-6-(1-D-ribitylamino)uracil (R00066, EC 2.5.1.9). Catalysed by riboflavin synthase: SJPD1_2266.
(8) Riboflavin => FMN. ATP + Riboflavin <=> ADP + FMN (R00549, EC 2.7.1.26). Catalysed by riboflavin kinase / FMN adenylyltransferase: SJPD1_1731.
(9) FMN => FAD. ATP + FMN <=> Diphosphate + FAD (R00161, EC 2.7.7.2). Catalysed by riboflavin kinase / FMN adenylyltransferase: SJPD1_1731.

[Cobalamin biosynthesis, aerobic, uroporphyrinogen III => precorrin 2 => cobyrinate a,c-diamide (module M00925, partly present)]
(1) Uroporphyrinogen III => Precorrin 2. Reaction R03194 (SJPD1_2764, SJPD1_1540), as in step 1 of module M00924.
(2) Precorrin 2 => Precorrin 3A. S-Adenosyl-L-methionine + Precorrin 2 <=> S-Adenosyl-L-homocysteine + Precorrin 3A + H+ (R03948, EC 2.1.1.130). Catalysed by precorrin-2/cobalt-factor-2 C20-methyltransferase: SJPD1_1536.
(3) Precorrin 3A => Precorrin 3B. Reaction R05217. No gene is listed for this step.
(4) Precorrin 3B => Precorrin 4. S-Adenosyl-L-methionine + Precorrin 3B <=> S-Adenosyl-L-homocysteine + Precorrin 4 (R05180, EC 2.1.1.131). Catalysed by precorrin-3B C17-methyltransferase / cobalt-factor III methyltransferase: SJPD1_1539.
(5) Precorrin 4 => Precorrin 5. S-Adenosyl-L-methionine + Precorrin 4 <=> S-Adenosyl-L-homocysteine + Precorrin 5 (R05181, EC 2.1.1.133). Catalysed by precorrin-4/cobalt-precorrin-4 C11-methyltransferase: SJPD1_1537.
(6) Precorrin 5 => Precorrin 6X. Reaction R05219. No gene is listed for this step.
(7) Precorrin 6X => Precorrin 6Y. Precorrin 6Y + NADP+ <=> Precorrin 6X + NADPH + H+ (R05150, EC 1.3.1.54). Catalysed by precorrin-6A/cobalt-precorrin-6A reductase: SJPD1_1541.
(8) Precorrin 6Y => Precorrin 8X. Reaction R05149. No gene is listed for this step.
(9) Precorrin 8X <=> Hydrogenobyrinate (R05177, EC 5.4.99.61). Catalysed by precorrin-8X/cobalt-precorrin-8 methylmutase: SJPD1_1532.
(10) Hydrogenobyrinate => Hydrogenobyrinate a,c diamide. Hydrogenobyrinate + 2 L-Glutamine + 2 ATP + 2 H2O <=> Hydrogenobyrinate a,c diamide + 2 Orthophosphate + 2 L-Glutamate + 2 ADP (R05224, EC 6.3.5.9). Catalysed by cobyrinic acid a,c-diamide synthase: SJPD1_1543.
(11) Hydrogenobyrinate a,c diamide => Cob(II)yrinate a,c diamide. Reaction R05227. No gene is listed for this step.

[De novo pyrimidine biosynthesis, glutamine (+ PRPP) => UMP (module M00051, partly present)]
(1) L-Glutamine => Carbamoyl phosphate. 2 ATP + L-Glutamine + HCO3- + H2O <=> 2 ADP + Orthophosphate + L-Glutamate + Carbamoyl phosphate (R00575, EC 6.3.5.5). Catalysed by carbamoyl-phosphate synthase large subunit: SJPD1_0226; carbamoyl-phosphate synthase small subunit: SJPD1_2395.
(2) Carbamoyl phosphate => N-Carbamoyl-L-aspartate. Carbamoyl phosphate + L-Aspartate <=> Orthophosphate + N-Carbamoyl-L-aspartate (R01397, EC 2.1.3.2). Catalysed by aspartate carbamoyltransferase catalytic subunit: SJPD1_2026.
(3) N-Carbamoyl-L-aspartate => (S)-Dihydroorotate. (S)-Dihydroorotate + H2O <=> N-Carbamoyl-L-aspartate (R01993, EC 3.5.2.3). Catalysed by dihydroorotase: SJPD1_0154, SJPD1_1384.
(4) (S)-Dihydroorotate => Orotate. (S)-Dihydroorotate + Quinone <=> Orotate + Hydroquinone (R01868, EC 1.3.5.2). Catalysed by dihydroorotate dehydrogenase: SJPD1_1449.
(5) Orotate + 5-Phospho-alpha-D-ribose 1-diphosphate => Orotidine 5'-phosphate. Orotidine 5'-phosphate + Diphosphate <=> Orotate + 5-Phospho-alpha-D-ribose 1-diphosphate (R01870, EC 2.4.2.10). Catalysed by orotate phosphoribosyltransferase: SJPD1_2887.
(6) Orotidine 5'-phosphate => UMP. Orotidine 5'-phosphate <=> UMP + CO2 (R00965, EC 4.1.1.23). Catalysed by orotidine-5'-phosphate decarboxylase: SJPD1_2203.

[Thiamine biosynthesis, prokaryotes, AIR (+ DXP/tyrosine) => TMP/TPP (module M00127, partly present)]
(1) Sulfur-carrier protein => Adenylyl-[sulfur-carrier protein]. Reaction R07459. No gene is listed for this step.
(2) Adenylyl-[sulfur-carrier protein] => Thiocarboxy-[sulfur-carrier protein]. Reaction R07461. No gene is listed for this step.
(3) New starting compound: L-Tyrosine => Iminoglycine. Reaction R10246. No gene is listed for this step.
(4) 1-Deoxy-D-xylulose 5-phosphate + Iminoglycine + Thiocarboxy-[sulfur-carrier protein] => 2-[(2R,5Z)-2-Carboxy-4-methylthiazol-5(2H)-ylidene]ethyl phosphate. 1-Deoxy-D-xylulose 5-phosphate + Iminoglycine + Thiocarboxy-[sulfur-carrier protein] <=> 2-[(2R,5Z)-2-Carboxy-4-methylthiazol-5(2H)-ylidene]ethyl phosphate + Sulfur-carrier protein + 2 H2O (R10247, EC 2.8.1.10). Catalysed by thiazole synthase: SJPD1_2676.
(5) 2-[(2R,5Z)-2-Carboxy-4-methylthiazol-5(2H)-ylidene]ethyl phosphate => 2-(2-Carboxy-4-methylthiazol-5-yl)ethyl phosphate. Reaction R09977. No gene is listed for this step.
(6) New starting compound: Aminoimidazole ribotide => 4-Amino-2-methyl-5-(phosphooxymethyl)pyrimidine. Aminoimidazole ribotide + S-Adenosyl-L-methionine <=> 4-Amino-2-methyl-5-(phosphooxymethyl)pyrimidine + 5'-Deoxyadenosine + L-Methionine + Formate + CO (R03472, EC 4.1.99.17). Catalysed by phosphomethylpyrimidine synthase: SJPD1_0668.
(7) 4-Amino-2-methyl-5-(phosphooxymethyl)pyrimidine => 4-Amino-5-hydroxymethyl-2-methylpyrimidine diphosphate. ATP + 4-Amino-2-methyl-5-(phosphooxymethyl)pyrimidine <=> ADP + 4-Amino-5-hydroxymethyl-2-methylpyrimidine diphosphate (R04509, EC 2.7.4.7). Catalysed by hydroxymethylpyrimidine/phosphomethylpyrimidine kinase: SJPD1_1329.
(8) 4-Amino-5-hydroxymethyl-2-methylpyrimidine diphosphate + 2-(2-Carboxy-4-methylthiazol-5-yl)ethyl phosphate => Thiamin monophosphate. 4-Amino-5-hydroxymethyl-2-methylpyrimidine diphosphate + 2-(2-Carboxy-4-methylthiazol-5-yl)ethyl phosphate <=> Thiamin monophosphate + Diphosphate + CO2 (R10712, EC 2.5.1.3). Catalysed by thiamine-phosphate pyrophosphorylase: SJPD1_1105, SJPD1_1380.
(9) Thiamin monophosphate => Thiamin diphosphate. ATP + Thiamin monophosphate <=> ADP + Thiamin diphosphate (R00617, EC 2.7.4.16). Catalysed by thiamine-monophosphate kinase: SJPD1_1323.

[C1-unit interconversion, prokaryotes (module M00140, partly present)]
(1) Tetrahydrofolate => 5,10-Methylenetetrahydrofolate. 5,10-Methylenetetrahydrofolate + Glycine + H2O <=> Tetrahydrofolate + L-Serine (R00945, EC 2.1.2.1). Catalysed by glycine hydroxymethyltransferase: SJPD1_0691, SJPD1_1102.
(2) 5,10-Methylenetetrahydrofolate <=> 5,10-Methenyltetrahydrofolate. 5,10-Methylenetetrahydrofolate + NADP+ <=> 5,10-Methenyltetrahydrofolate + NADPH (R01220, EC 1.5.1.5). Catalysed by methylenetetrahydrofolate dehydrogenase (NADP+) / methenyltetrahydrofolate cyclohydrolase: SJPD1_1135.
(3) 5,10-Methenyltetrahydrofolate <=> 10-Formyltetrahydrofolate. 5,10-Methenyltetrahydrofolate + H2O <=> 10-Formyltetrahydrofolate + H+ (R01655, EC 3.5.4.9). Catalysed by methylenetetrahydrofolate dehydrogenase (NADP+) / methenyltetrahydrofolate cyclohydrolase: SJPD1_1135.
(4) 10-Formyltetrahydrofolate => Tetrahydrofolate. Reaction R00943. No gene is listed for this step.

[Further reactions]
* 1,4-Dihydroxy-2-naphthoate + all-trans-Polyprenyl diphosphate => Demethylmenaquinol. all-trans-Polyprenyl diphosphate + 1,4-Dihydroxy-2-naphthoate <=> Demethylmenaquinol + Diphosphate + CO2 (R10757, EC 2.5.1.74). Catalysed by 1,4-dihydroxy-2-naphthoate polyprenyltransferase: SJPD1_0865.
* Demethylmenaquinol => Menaquinol. Demethylmenaquinol + S-Adenosyl-L-methionine <=> Menaquinol + S-Adenosyl-L-homocysteine (R09736, EC 2.1.1.163). Catalysed by demethylmenaquinone methyltransferase / 2-methoxy-6-polyprenyl-1,4-benzoquinol methylase: SJPD1_0325.
* 4-Hydroxybenzoate + all-trans-Polyprenyl diphosphate => 4-Hydroxy-3-polyprenylbenzoate. all-trans-Polyprenyl diphosphate + 4-Hydroxybenzoate <=> 4-Hydroxy-3-polyprenylbenzoate + Diphosphate (R05000, EC 2.5.1.39). Catalysed by 4-hydroxybenzoate polyprenyltransferase: SJPD1_0187.
* 4-Hydroxy-3-polyprenylbenzoate => 2-Polyprenylphenol. 2-Polyprenylphenol + CO2 <=> 4-Hydroxy-3-polyprenylbenzoate (R04985, EC 4.1.1.98). Catalysed by 4-hydroxy-3-polyprenylbenzoate decarboxylase: SJPD1_1682; flavin prenyltransferase: SJPD1_1629.
* 2-Methoxy-6-all-trans-polyprenyl-1,4-benzoquinol => 5-Methoxy-2-methyl-3-(all-trans-polyprenyl)benzene-1,4-diol. S-Adenosyl-L-methionine + 2-Methoxy-6-all-trans-polyprenyl-1,4-benzoquinol <=> S-Adenosyl-L-homocysteine + 5-Methoxy-2-methyl-3-(all-trans-polyprenyl)benzene-1,4-diol (R09737, EC 2.1.1.201). Catalysed by demethylmenaquinone methyltransferase / 2-methoxy-6-polyprenyl-1,4-benzoquinol methylase: SJPD1_0325.
* Coproporphyrin III => Fe-coproporphyrin III. Fe-coproporphyrin III + 2 H+ <=> Coproporphyrin III + Fe2+ (R11329, EC 4.99.1.9). Catalysed by protoporphyrin/coproporphyrin ferrochelatase: SJPD1_2064.
* L-Formylkynurenine => L-Kynurenine. L-Formylkynurenine + H2O <=> Formate + L-Kynurenine (R01959, EC 3.5.1.9). Catalysed by arylformamidase: SJPD1_0751.
* Sirohydrochlorin => Siroheme. Siroheme + 2 H+ <=> Fe2+ + Sirohydrochlorin (R02864, EC 4.99.1.4). Catalysed by uroporphyrin-III C-methyltransferase / precorrin-2 dehydrogenase / sirohydrochlorin ferrochelatase: SJPD1_2764.
* 7,8-Dihydroneopterin => 6-(Hydroxymethyl)-7,8-dihydropterin. 7,8-Dihydroneopterin <=> Glycolaldehyde + 6-(Hydroxymethyl)-7,8-dihydropterin (R03504, EC 4.1.2.25). Catalysed by 7,8-dihydroneopterin aldolase/epimerase/oxygenase: SJPD1_0279.
* 6-(Hydroxymethyl)-7,8-dihydropterin => Dihydropteroate. 6-(Hydroxymethyl)-7,8-dihydropterin + 4-Aminobenzoate <=> Dihydropteroate + H2O (R03066, EC 2.5.1.15). Catalysed by dihydropteroate synthase: SJPD1_1736.
* 6-Hydroxymethyl-7,8-dihydropterin diphosphate => Dihydropteroate. 6-Hydroxymethyl-7,8-dihydropterin diphosphate + 4-Aminobenzoate <=> Diphosphate + Dihydropteroate (R03067, EC 2.5.1.15). Catalysed by dihydropteroate synthase: SJPD1_1736.
* Dihydropteroate => Dihydrofolate. ATP + Dihydropteroate + L-Glutamate <=> ADP + Orthophosphate + Dihydrofolate (R02237, EC 6.3.2.12, 6.3.2.17). Catalysed by dihydrofolate synthase / folylpolyglutamate synthase: SJPD1_2002.
* D-Glucose 1-phosphate => UDP-glucose. UTP + D-Glucose 1-phosphate <=> Diphosphate + UDP-glucose (R00289, EC 2.7.7.9). Catalysed by UTP--glucose-1-phosphate uridylyltransferase: SJPD1_0077.
* O-Phospho-4-hydroxy-L-threonine => 2-Amino-3-oxo-4-phosphonooxybutyrate. O-Phospho-4-hydroxy-L-threonine + NAD+ <=> 2-Amino-3-oxo-4-phosphonooxybutyrate + NADH + H+ (R05681, EC 1.1.1.262). Catalysed by 4-hydroxythreonine-4-phosphate dehydrogenase: SJPD1_1606.
* 2-Amino-3-oxo-4-phosphonooxybutyrate => 3-Amino-2-oxopropyl phosphate. 2-Amino-3-oxo-4-phosphonooxybutyrate <=> 3-Amino-2-oxopropyl phosphate + CO2 (R07406, EC 1.1.1.262). Catalysed by 4-hydroxythreonine-4-phosphate dehydrogenase: SJPD1_1606.
* 3-Amino-2-oxopropyl phosphate => Pyridoxine phosphate. 3-Amino-2-oxopropyl phosphate + 1-Deoxy-D-xylulose 5-phosphate <=> Pyridoxine phosphate + Orthophosphate + 2 H2O (R05838, EC 2.6.99.2). Catalysed by pyridoxine 5-phosphate synthase: SJPD1_1607.
* 6-Amino-6-deoxyfutalosine => Futalosine. 6-Amino-6-deoxyfutalosine + H2O <=> Futalosine + Ammonia (R10695, EC 3.5.4.40). Catalysed by aminodeoxyfutalosine deaminase: SJPD1_0339.
* 3-Aminopropanal => beta-Alanine. 3-Aminopropanal + NAD+ + H2O <=> beta-Alanine + NADH + H+ (R00904, EC 1.2.1.3). Catalysed by aldehyde dehydrogenase (NAD+): SJPD1_0185.
* 8-Amino-7-(carboxyamino)nonanoate => Dethiobiotin. 8-Amino-7-(carboxyamino)nonanoate + ATP <=> Dethiobiotin + ADP + Orthophosphate (R12934, EC 6.3.3.3). Catalysed by dethiobiotin synthetase: SJPD1_2028.
* Chorismate => 4-Amino-4-deoxychorismate. Chorismate + L-Glutamine <=> 4-Amino-4-deoxychorismate + L-Glutamate (R01716, EC 2.6.1.85). Catalysed by para-aminobenzoate synthetase component I: SJPD1_2025.
* 4-Amino-4-deoxychorismate => 4-Aminobenzoate. 4-Amino-4-deoxychorismate <=> 4-Aminobenzoate + Pyruvate (R05553, EC 4.1.3.38). Catalysed by 4-amino-4-deoxychorismate lyase: SJPD1_2024.
* GTP => 7,8-Dihydroneopterin 3'-triphosphate. GTP + H2O <=> 7,8-Dihydroneopterin 3'-triphosphate + Formate (R00424, EC 3.5.4.16). Catalysed by GTP cyclohydrolase IA: SJPD1_2668; GTP cyclohydrolase I: SJPD1_2042.
* 7,8-Dihydroneopterin 3'-triphosphate => 6-Pyruvoyltetrahydropterin. 7,8-Dihydroneopterin 3'-triphosphate <=> 6-Pyruvoyltetrahydropterin + Triphosphate (R04286, EC 4.2.3.12). Catalysed by 6-pyruvoyltetrahydropterin/6-carboxytetrahydropterin synthase: SJPD1_2343.
* 4-Methyl-5-(2-phosphooxyethyl)thiazole + 4-Amino-5-hydroxymethyl-2-methylpyrimidine diphosphate => Thiamin monophosphate. 4-Amino-5-hydroxymethyl-2-methylpyrimidine diphosphate + 4-Methyl-5-(2-phosphooxyethyl)thiazole <=> Diphosphate + Thiamin monophosphate (R03223, EC 2.5.1.3). Catalysed by thiamine-phosphate pyrophosphorylase: SJPD1_1105, SJPD1_1380.
* NAD+ => NADP+. ATP + NAD+ <=> ADP + NADP+ (R00104, EC 2.7.1.23). Catalysed by NAD+ kinase: SJPD1_0807.
* Tetrahydrofolate <=> THF-L-glutamate. ATP + Tetrahydrofolate + L-Glutamate <=> ADP + Orthophosphate + THF-L-glutamate (R00942, EC 6.3.2.17). Catalysed by dihydrofolate synthase / folylpolyglutamate synthase: SJPD1_2002.
* 4-Amino-5-hydroxymethyl-2-methylpyrimidine => 4-Amino-2-methyl-5-(phosphooxymethyl)pyrimidine. ATP + 4-Amino-5-hydroxymethyl-2-methylpyrimidine <=> ADP + 4-Amino-2-methyl-5-(phosphooxymethyl)pyrimidine (R03471, EC 2.7.1.49). Catalysed by hydroxymethylpyrimidine/phosphomethylpyrimidine kinase: SJPD1_1329.
* 5-(2-Hydroxyethyl)-4-methylthiazole => 4-Methyl-5-(2-phosphooxyethyl)thiazole. ATP + 5-(2-Hydroxyethyl)-4-methylthiazole <=> ADP + 4-Methyl-5-(2-phosphooxyethyl)thiazole (R04448, EC 2.7.1.50). Catalysed by hydroxyethylthiazole kinase: SJPD1_1331.
* L-Methionine => S-Adenosyl-L-methionine. Orthophosphate + Diphosphate + S-Adenosyl-L-methionine <=> ATP + L-Methionine + H2O (R00177, EC 2.5.1.6). Catalysed by S-adenosylmethionine synthetase: SJPD1_2010.
* Nicotinate => Nicotinate D-ribonucleotide. Nicotinate D-ribonucleotide + Diphosphate + ADP + Orthophosphate <=> Nicotinate + 5-Phospho-alpha-D-ribose 1-diphosphate + ATP + H2O + H+ (R01724, EC 6.3.4.21). Catalysed by nicotinate phosphoribosyltransferase: SJPD1_0866.
* L-Cysteine => [Enzyme]-S-sulfanylcysteine. [Enzyme]-cysteine + L-Cysteine <=> [Enzyme]-S-sulfanylcysteine + L-Alanine (R07460, EC 2.8.1.7). Catalysed by cysteine desulfurase: SJPD1_2666.
* THF-polyglutamate <=> THF-polyglutamate. ATP + THF-polyglutamate(n) + L-Glutamate <=> ADP + Orthophosphate + THF-polyglutamate(n+1) (R04241, EC 6.3.2.17). Catalysed by dihydrofolate synthase / folylpolyglutamate synthase: SJPD1_2002.

[Other genes on the map]
* SJPD1_0342: 2-amino-4-hydroxy-6-hydroxymethyldihydropteridine pyrophosphokinase [K00950; EC 2.7.6.3]

[Modules complete in this genome]
* Adenine ribonucleotide biosynthesis, IMP => ADP,ATP (M00049)
* Pyrimidine ribonucleotide biosynthesis, UMP => UDP/UTP,CDP/CTP (M00052)
* NAD biosynthesis, aspartate => quinolinate => NAD (M00115)
* Pantothenate biosynthesis, valine/L-aspartate => pantothenate (M00119)
* Coenzyme A biosynthesis, pantothenate => CoA (M00120)
* Heme biosynthesis, plants and bacteria, glutamate => heme (M00121)
* Biotin biosynthesis, pimeloyl-ACP/CoA => biotin (M00123)
* Siroheme biosynthesis, glutamyl-tRNA => siroheme (M00846)
* Molybdenum cofactor biosynthesis, GTP => molybdenum cofactor (M00880)
* Menaquinone biosynthesis, modified futalosine pathway (M00931)
* Cobalamin biosynthesis, anaerobic, uroporphyrinogen III => sirohydrochlorin => cobyrinate a,c-diamide (M00924)
